Path2Models BMID000000142168: Pentose phosphate pathway
Organism: Helicobacter pylori (strain Lithuania75)
18 reactions and 14 genes.
The model assigns no subsystems; reactions are grouped by the KEGG pathway of their KEGG reaction, so a group may be only a fragment of its pathway. Arrows are two-way because the pipeline did not curate directions.

- D-fructofuranose 1,6-bisphosphate(4-) <=> D-glyceraldehyde 3-phosphate + glycerone phosphate in the intracellular. D-fructose-1,6-bisphosphate D-glyceraldehyde-3-phosphate-lyase (glycerone-phosphate-forming) (EC 4.1.2.13), encoded by HPLT_00925.
- pyruvate + D-glyceraldehyde 3-phosphate <=> 2-dehydro-3-deoxy-6-phosphonato-D-gluconate(3-) in the intracellular. 2-dehydro-3-deoxy-D-gluconate-6-phosphate D-glyceraldehyde-3-phosphate-lyase (EC 4.1.2.-, 4.1.2.14), encoded by HPLT_05440.
- H2O + 2-dehydro-3-deoxy-6-phosphonato-D-gluconate(3-) <=> 6-phosphonatooxy-D-gluconate in the intracellular. 6-Phospho-D-gluconate hydro-lyase(2-dehydro-3-deoxy-6-phospho-D-gluconate-forming) (EC 4.2.1.12), encoded by HPLT_05445.
- H2O + 6-O-phosphono-D-glucono-1,5-lactone <=> H(+) + 6-phosphonatooxy-D-gluconate in the intracellular. 6-Phospho-D-glucono-1,5-lactone lactonohydrolase (EC 3.1.1.31), encoded by HPLT_05455.
- sedoheptulose 7-phosphate(2-) + D-glyceraldehyde 3-phosphate <=> D-xylulose 5-phosphate(2-) + D-ribose 5-phosphate in the intracellular. Sedoheptulose-7-phosphate:D-glyceraldehyde-3-phosphate glycolaldehyde transferase (EC 2.2.1.1), encoded by HPLT_01845.
- H(+) + AMP + 5-phosphoribosyl diphosphate <=> ATP + D-ribose 5-phosphate in the intracellular. ATP:D-ribose-5-phosphate diphosphotransferase (EC 2.7.6.1), encoded by HPLT_03725.
- alpha-D-ribose 1-phosphate(2-) <=> D-ribose 5-phosphate in the intracellular. D-Ribose 1,5-phosphomutase (EC 5.4.2.2, 5.4.2.7), encoded by HPLT_05890 or HPLT_06405.
- D-ribulose 5-phosphate(2-) <=> D-ribose 5-phosphate in the intracellular. D-ribose-5-phosphate aldose-ketose-isomerase (EC 5.3.1.20, 5.3.1.6), encoded by HPLT_02850.
- D-xylulose 5-phosphate(2-) <=> D-ribulose 5-phosphate(2-) in the intracellular. D-Ribulose-5-phosphate 3-epimerase (EC 5.1.3.1), encoded by HPLT_07910.
- D-xylulose 5-phosphate(2-) + D-erythrose 4-phosphate(2-) <=> D-glyceraldehyde 3-phosphate + beta-D-fructofuranose 6-phosphate(2-) in the intracellular. D-Fructose 6-phosphate:D-glyceraldehyde-3-phosphate glycolaldehyde transferase (EC 2.2.1.1), encoded by HPLT_01845.
- D-erythrose 4-phosphate(2-) + beta-D-fructofuranose 6-phosphate(2-) <=> sedoheptulose 7-phosphate(2-) + D-glyceraldehyde 3-phosphate in the intracellular. sedoheptulose-7-phosphate:D-glyceraldehyde-3-phosphate glyceronetransferase (EC 2.2.1.2), encoded by HPLT_07440.
- H2O + D-fructofuranose 1,6-bisphosphate(4-) <=> beta-D-fructofuranose 6-phosphate(2-) + phosphate in the intracellular. D-Fructose-1,6-bisphosphate 1-phosphohydrolase (EC 3.1.3.11), encoded by HPLT_07905.
- beta-D-fructofuranose 6-phosphate(2-) <=> alpha-D-glucose 6-phosphate(2-) in the intracellular. alpha-D-Glucose 6-phosphate ketol-isomerase (EC 5.3.1.9), encoded by HPLT_05820.
- alpha-D-glucose 6-phosphate(2-) <=> beta-D-glucose 6-phosphate(2-) in the intracellular. alpha-D-Glucose 6-phosphate ketol-isomerase (EC 5.1.3.15, 5.3.1.9), encoded by HPLT_05820.
- H(+) + 6-O-phosphono-D-glucono-1,5-lactone + NADPH <=> NADP(+) + beta-D-glucose 6-phosphate(2-) in the intracellular. D-glucose-6-phosphate:NADP+ 1-oxidoreductase (EC 1.1.1.49), encoded by HPLT_05450.
- H(+) + D-fructofuranose 1,6-bisphosphate(4-) + ADP <=> ATP + beta-D-fructofuranose 6-phosphate(2-) in the intracellular. ATP:D-fructose-6-phosphate 1-phosphotransferase (EC 2.7.1.11), encoded by HPLT_07905.
- H(+) + AMP + D-fructofuranose 1,6-bisphosphate(4-) <=> ADP + beta-D-fructofuranose 6-phosphate(2-) in the intracellular. ADP:D-fructose-6-phosphate 1-phosphotransferase (EC 2.7.1.146), encoded by HPLT_07905.
- 2-deoxy-alpha-D-ribose 1-phosphate(2-) <=> 2-deoxy-D-ribofuranose 5-phosphate(2-) in the intracellular. 2-deoxy-D-ribose 1-phosphate 1,5-phosphomutase (EC 5.4.2.7), encoded by HPLT_05890.